# O-Antigen nucleotide sugar biosynthesis - Microbacterium sp. HA-8
KEGG pathway mici00541
Organism: Microbacterium sp. HA-8 (Prokaryotes > Bacteria > Actinomycetota > Microbacterium)
Derived from the reference map by orthology, which does not show that the pathway is active here.
Class: Metabolism > Glycan biosynthesis and metabolism

dTDP-L-Rha biosynthesis, Glc-1P => dTDP-L-Rha (module M00793, complete in this genome)
1. D-Glucose 1-phosphate => dTDP-glucose. dTTP + D-Glucose 1-phosphate <=> Diphosphate + dTDP-glucose (R02328, EC 2.7.7.24). Catalysed by glucose-1-phosphate thymidylyltransferase: rfbA (AB2L57_13395).
2. dTDP-glucose => dTDP-4-oxo-6-deoxy-D-glucose. dTDP-glucose <=> dTDP-4-oxo-6-deoxy-D-glucose + H2O (R06513, EC 4.2.1.46). Catalysed by dTDP-glucose 4,6-dehydratase: rfbB (AB2L57_13400).
3. dTDP-4-oxo-6-deoxy-D-glucose <=> dTDP-4-dehydro-beta-L-rhamnose (R06514, EC 5.1.3.13). Catalysed by dTDP-4-dehydrorhamnose 3,5-epimerase: AB2L57_02990; dTDP-4-dehydrorhamnose 3,5-epimerase/reductase: rfbD (AB2L57_13405).
4. dTDP-4-dehydro-beta-L-rhamnose => dTDP-L-rhamnose. dTDP-L-rhamnose + NADP+ <=> dTDP-4-dehydro-beta-L-rhamnose + NADPH + H+ (R02777, EC 1.1.1.133). Catalysed by dTDP-4-dehydrorhamnose 3,5-epimerase/reductase: rfbD.

GDP-L-Fuc biosynthesis, GDP-Man => GDP-L-Fuc (module M01016, complete in this genome)
1. GDP-mannose => GDP-4-dehydro-6-deoxy-D-mannose. GDP-mannose <=> GDP-4-dehydro-6-deoxy-D-mannose + H2O (R00888, EC 4.2.1.47). Catalysed by GDPmannose 4,6-dehydratase: gmd (AB2L57_04175).
2. GDP-4-dehydro-6-deoxy-D-mannose => GDP-L-fucose. GDP-L-fucose + NADP+ <=> GDP-4-dehydro-6-deoxy-D-mannose + NADPH + H+ (R05692, EC 1.1.1.271). Catalysed by GDP-L-fucose synthase: AB2L57_04170.

Further reactions
  UDP-glucose => UDP-glucuronate. UDP-glucose + H2O + 2 NAD+ <=> UDP-glucuronate + 2 NADH + 2 H+ (R00286, EC 1.1.1.22). Catalysed by UDPglucose 6-dehydrogenase: AB2L57_00915, AB2L57_08995.
  N-Acetyl-D-mannosamine 6-phosphate <=> N-Acetylneuraminate 9-phosphate. N-Acetylneuraminate 9-phosphate + Orthophosphate <=> N-Acetyl-D-mannosamine 6-phosphate + Phosphoenolpyruvate + H2O (R04435, EC 2.5.1.56). Catalysed by N-acetylneuraminate synthase: AB2L57_08685.
  D-Glucose 1-phosphate <=> CDP-glucose. CTP + D-Glucose 1-phosphate <=> Diphosphate + CDP-glucose (R00956, EC 2.7.7.33). Catalysed by glucose-1-phosphate cytidylyltransferase: AB2L57_03000.
  N-Acetyl-D-mannosamine => N-Acetylneuraminate. N-Acetylneuraminate + Orthophosphate <=> N-Acetyl-D-mannosamine + Phosphoenolpyruvate + H2O (R01804, EC 2.5.1.56). Catalysed by N-acetylneuraminate synthase: AB2L57_08685.
  D-Mannose 1-phosphate <=> GDP-mannose. GTP + D-Mannose 1-phosphate <=> Diphosphate + GDP-mannose (R00885, EC 2.7.7.13). Catalysed by mannose-1-phosphate guanylyltransferase: AB2L57_13695.
  D-Glucose 1-phosphate <=> UDP-glucose. UTP + D-Glucose 1-phosphate <=> Diphosphate + UDP-glucose (R00289, EC 2.7.7.9). Catalysed by UTP--glucose-1-phosphate uridylyltransferase: galU (AB2L57_05620).
  N-Acetyl-alpha-D-glucosamine 1-phosphate => UDP-N-acetyl-alpha-D-glucosamine. UTP + N-Acetyl-alpha-D-glucosamine 1-phosphate <=> Diphosphate + UDP-N-acetyl-alpha-D-glucosamine (R00416, EC 2.7.7.23). Catalysed by bifunctional UDP-N-acetylglucosamine pyrophosphorylase / glucosamine-1-phosphate N-acetyltransferase: glmU (AB2L57_06695).

Modules complete in this genome
  dTDP-L-Rha biosynthesis, Glc-1P => dTDP-L-Rha (M00793)
  GDP-L-Fuc biosynthesis, GDP-Man => GDP-L-Fuc (M01016)
